# Cardiolipin Biosynthesis CL(18:4(6Z,9Z,12Z,15Z)/18:0/22:5(7Z,10Z,13Z,16Z,19Z)/18:4(6Z,9Z,12Z,15Z)) (SMP0660191)

Organism: Rattus norvegicus
Category: Metabolite Pathway / Metabolic

## Summary
Cardiolipin (CL) is an important component of the inner mitochondrial membrane where it constitutes about 20% of the total lipid composition. It is essential for the optimal function of numerous enzymes that are involved in mitochondrial energy metabolism (Wikipedia). Cardiolipin biosynthesis occurs mainly in the mitochondria, but there also exists an alternative synthesis route for CDP-diacylglycerol that takes place in the endoplasmic reticulum. This second route may supplement this pathway. All membrane-localized enzymes are coloured dark green in the image. First, dihydroxyacetone phosphate (or glycerone phosphate) from glycolysis is used by the cytosolic enzyme glycerol-3-phosphate dehydrogenase [NAD(+)] to synthesize sn-glycerol 3-phosphate. Second, the mitochondrial outer membrane enzyme glycerol-3-phosphate acyltransferase esterifies an acyl-group to the sn-1 position of sn-glycerol 3-phosphate to form 1-acyl-sn-glycerol 3-phosphate (lysophosphatidic acid or LPA). Third, the enzyme 1-acyl-sn-glycerol-3-phosphate acyltransferase converts LPA into phosphatidic acid (PA or 1,2-diacyl-sn-glycerol 3-phosphate) by esterifying an acyl-group to the sn-2 position of the glycerol backbone. PA is then transferred to the inner mitochondrial membrane to continue cardiolipin synthesis. Fourth, magnesium-dependent phosphatidate cytidylyltransferase catalyzes the conversion of PA into CDP-diacylglycerol. Fifth, CDP-diacylglycerol--glycerol-3-phosphate 3-phosphatidyltransferase synthesizes phosphatidylglycerophosphate (PGP). Sixth, phosphatidylglycerophosphatase and protein-tyrosine phosphatase dephosphorylates PGP to form phosphatidylglycerol (PG). Last, cardiolipin synthase catalyzes the synthesis of cardiolipin by transferring a phosphatidyl group from a second CDP-diacylglycerol to PG. It requires a divalent metal cation cofactor.

## References
PMID 15057822, PMID 22673903, PMID 15489334, PMID 15632090